Cardiolipin Biosynthesis CL(18:1(11Z)/18:1(9Z)/18:1(9Z)/22:5(7Z,10Z,13Z,16Z,19Z)) (SMP0078818, PW079834)

Organism: Bos taurus
Category: Metabolite Pathway / Metabolic
Propagated by homology from SMP0028620

Description
Cardiolipin (CL) is an important component of the inner mitochondrial membrane where it constitutes about 20% of the total lipid composition. It is essential for the optimal function of numerous enzymes that are involved in mitochondrial energy metabolism. (Wikipedia) Cardiolipin biosynthesis occurs mainly in the mitochondria, but there also exists an alternative synthesis route for CDP-diacylglycerol that takes place in the endoplasmic reticulum. This second route may supplement this pathway. All membrane-localized enzymes are coloured dark green in the image. First, dihydroxyacetone phosphate (or glycerone phosphate) from glycolysis is used by the cytosolic enzyme glycerol-3-phosphate dehydrogenase [NAD(+)] to synthesize sn-glycerol 3-phosphate. Second, the mitochondrial outer membrane enzyme glycerol-3-phosphate acyltransferase esterifies an acyl-group to the sn-1 position of sn-glycerol 3-phosphate to form 1-acyl-sn-glycerol 3-phosphate (lysophosphatidic acid or LPA). Third, the enzyme 1-acyl-sn-glycerol-3-phosphate acyltransferase converts LPA into phosphatidic acid (PA or 1,2-diacyl-sn-glycerol 3-phosphate) by esterifying an acyl-group to the sn-2 position of the glycerol backbone. PA is then transferred to the inner mitochondrial membrane to continue cardiolipin synthesis. Fourth, magnesium-dependent phosphatidate cytidylyltransferase catalyzes the conversion of PA into CDP-diacylglycerol. Fifth, CDP-diacylglycerol--glycerol-3-phosphate 3-phosphatidyltransferase synthesizes phosphatidylglycerophosphate (PGP). Sixth, phosphatidylglycerophosphatase and protein-tyrosine phosphatase dephosphorylates PGP to form phosphatidylglycerol (PG). Last, cardiolipin synthase catalyzes the synthesis of cardiolipin by transferring a phosphatidyl group from a second CDP-diacylglycerol to PG. It requires a divalent metal cation cofactor.

Steps
1. NADH + Dihydroxyacetone phosphate + Hydrogen Ion => NAD + Glycerol 3-phosphate; enzyme: Glycerol-3-phosphate dehydrogenase [NAD(+)], cytoplasmic (GPD1)
2. Glycerol 3-phosphate + cis-Vaccenoyl-CoA => Coenzyme A + LPA(18:1(11Z)/0:0); enzyme: Dihydroxyacetone phosphate acyltransferase (GNPAT)
3. Oleoyl-CoA + LPA(18:1(11Z)/0:0) => Coenzyme A + PA(18:1(11Z)/18:1(9Z)); enzyme: 1-acyl-sn-glycerol-3-phosphate acyltransferase delta (AGPAT4)
4. Transport: PA(18:1(11Z)/18:1(9Z)) [Mitochondrial Outer Membrane] => PA(18:1(11Z)/18:1(9Z)) [Mitochondrial Inner Membrane]
5. Cytidine triphosphate + PA(18:1(11Z)/18:1(9Z)) => CDP-DG(18:1(11Z)/18:1(9Z)) + Pyrophosphate; enzyme: Phosphatidate cytidylyltransferase 2 (CDS2); EC 2.7.7.41
6. CDP-DG(18:1(11Z)/18:1(9Z)) + Glycerol 3-phosphate => Cytidine monophosphate + PGP(18:1(11Z)/18:1(9Z)); enzyme: CDP-diacylglycerol--glycerol-3-phosphate 3-phosphatidyltransferase, mitochondrial (PGS1); EC 2.7.8.5
7. PGP(18:1(11Z)/18:1(9Z)) + Water => PG(18:1(11Z)/18:1(9Z)) + Phosphate; enzyme: Protein tyrosine phosphatase, mitochondrial 1 (PTPMT1)
8. CDP-DG(18:1(9Z)/22:5(7Z,10Z,13Z,16Z,19Z)) + PG(18:1(11Z)/18:1(9Z)) => Cytidine monophosphate + CL(18:1(11Z)/18:1(9Z)/18:1(9Z)/22:5(7Z,10Z,13Z,16Z,19Z)); enzyme: CRLS1 protein (CRLS1)

Linked pathways
Glycolysis via Dihydroxyacetone phosphate

Proteins
Glycerol-3-phosphate dehydrogenase [NAD(+)], cytoplasmic (GPD1, Q5EA88); Phosphatidate cytidylyltransferase 2 (CDS2, A0JNC1); Dihydroxyacetone phosphate acyltransferase (GNPAT, A4IF87); CDP-diacylglycerol--glycerol-3-phosphate 3-phosphatidyltransferase, mitochondrial (PGS1, Q2KJ28); CRLS1 protein (CRLS1, A5PJS7); Protein tyrosine phosphatase, mitochondrial 1 (PTPMT1, Q2NKZ7); 1-acyl-sn-glycerol-3-phosphate acyltransferase delta (AGPAT4, Q5E9R2)

Metabolites
CDP-DG(18:1(11Z)/18:1(9Z)); CDP-DG(18:1(9Z)/22:5(7Z,10Z,13Z,16Z,19Z)); CL(18:1(11Z)/18:1(9Z)/18:1(9Z)/22:5(7Z,10Z,13Z,16Z,19Z)); Coenzyme A; Cytidine monophosphate; Cytidine triphosphate; Dihydroxyacetone phosphate; Glycerol 3-phosphate; Hydrogen Ion; LPA(18:1(11Z)/0:0); NAD; NADH; Oleoyl-CoA; PA(18:1(11Z)/18:1(9Z)); PG(18:1(11Z)/18:1(9Z)); PGP(18:1(11Z)/18:1(9Z)); Phosphate; Pyrophosphate; Water; cis-Vaccenoyl-CoA

References
PMID 22409430, PMID 16305752, PMID 19393038